Alanine, aspartate and glutamate metabolism in an organism or community that the file does not name
Subsystem of Model Exported from COBRA Toolbox (emilpaulitz/PCM), a genome-scale metabolic model of an organism or community that the file does not name. It holds 23 reactions and 60 genes.

- adenylo-succinate → Adenosine 5-monophosphate + Fumarate in the chloroplast. N6-(1,2-dicarboxyethyl)AMP AMP-lyase (fumarate-forming) (EC 4.3.2.2), no gene assigned.
- N-(L-Arginino)succinate ⇌ L-Arginine + 2 H+, proton + Fumarate in the chloroplast. 2-(Nomega-L-arginino)succinate arginine-lyase (fumarate-forming) (EC 4.3.2.1), encoded by LOC125190267.
- NADH + alpha-Ketoglutarate, 2-Oxoglutarate + Glutamine + H+, proton → NAD+ + 2 Glutamate in the chloroplast. L-glutamate:NAD+ oxidoreductase (transaminating) (EC 1.4.1.14), encoded by lcl_NC_062967.1_prot_XP_047969628.1_6877 or lcl_NC_062967.1_prot_XP_047969897.1_1258 or lcl_NC_062967.1_prot_XP_047969898.1_1259 or lcl_NC_062967.1_prot_XP_047969899.1_1260 or lcl_NC_062967.1_prot_XP_047969900.1_1261.
- alpha-Ketoglutarate, 2-Oxoglutarate + L-Alanine ⇌ Pyruvate + Glutamate in the chloroplast. L-alanine:2-oxoglutarate aminotransferase (EC 2.6.1.2), encoded by lcl_NC_062966.1_prot_XP_047957601.1_4508 or lcl_NC_062966.1_prot_XP_047957602.1_4509 or lcl_NC_062966.1_prot_XP_047957603.1_4510 or lcl_NC_062966.1_prot_XP_047957604.1_4511 or lcl_NC_062966.1_prot_XP_047960064.1_128 or lcl_NC_062966.1_prot_XP_047962943.1_6090 or lcl_NC_062969.1_prot_XP_047938256.1_4573.
- Oxaloacetate + L-Alanine ⇌ Pyruvate + Aspartate in the chloroplast. Asp aminotransferase (EC 2.6.1.12), encoded by lcl_NC_062967.1_prot_XP_047973310.1_284 or lcl_NC_062969.1_prot_XP_047941463.1_6017 or lcl_NC_062970.1_prot_XP_047951881.1_3634.
- alpha-Ketoglutarate, 2-Oxoglutarate + Aspartate ⇌ Glutamate + Oxaloacetate in the chloroplast. L-Aspartate:2-oxoglutarate aminotransferase (EC 2.6.1.1), encoded by LOC125213417 or LOC125215801 or lcl_NC_062967.1_prot_XP_047973310.1_284.
- Diphosphate, Pyrophosphate + Glutamate + 5-phospho-beta-D-ribosylaminium ⇌ H2O, water + Glutamine + 5-Phosphoribosyl 1-pyrophosphate in the chloroplast. 5-phosphoribosylamine:diphosphate phospho-alpha-D-ribosyltransferase (glutamate-amidating) (EC 2.4.2.14), encoded by LOC125186706 or LOC125211559 or lcl_NC_062967.1_prot_XP_047967371.1_5120 or lcl_NC_062969.1_prot_XP_047939092.1_1877.
- H2O, water + Glutamine → Ammonia + Glutamate in the chloroplast. L-glutamine amidohydrolase (EC 1.4.7.1, 2.6.1.85, 6.3.4.2, 6.3.5.5), encoded by LOC125190754 or LOC125213241 or LOC125213411 or lcl_NC_062967.1_prot_XP_047969628.1_6877 or lcl_NC_062967.1_prot_XP_047969897.1_1258 or lcl_NC_062967.1_prot_XP_047969898.1_1259 or lcl_NC_062967.1_prot_XP_047969899.1_1260 or lcl_NC_062967.1_prot_XP_047969900.1_1261 or lcl_NC_062970.1_prot_XP_047951227.1_1432.
- H2O, water + NAD+ + Glutamate ⇌ NADH + Ammonia + alpha-Ketoglutarate, 2-Oxoglutarate + H+, proton in the chloroplast. L-glutamate:NAD+ oxidoreductase (deaminating) (EC 1.4.1.14, 1.4.1.2, 1.4.1.3), encoded by lcl_NC_062967.1_prot_XP_047969628.1_6877 or lcl_NC_062967.1_prot_XP_047969897.1_1258 or lcl_NC_062967.1_prot_XP_047969898.1_1259 or lcl_NC_062967.1_prot_XP_047969899.1_1260 or lcl_NC_062967.1_prot_XP_047969900.1_1261. Imported from aragem model, gpr from Uniprot
- NADPH + alpha-Ketoglutarate, 2-Oxoglutarate + Glutamine + H+, proton → NADP+ + 2 Glutamate in the chloroplast. L-glutamate:NADP+ oxidoreductase (transaminating) (EC 1.4.1.13), encoded by lcl_NC_062967.1_prot_XP_047969628.1_6877 or lcl_NC_062967.1_prot_XP_047969897.1_1258 or lcl_NC_062967.1_prot_XP_047969898.1_1259 or lcl_NC_062967.1_prot_XP_047969899.1_1260 or lcl_NC_062967.1_prot_XP_047969900.1_1261.
- Glutamine + D-Fructose 6-phosphate ⇌ Glutamate + H+, proton + D-Glucosamine 6-phosphate in the chloroplast. L-glutamine:D-fructose-6-phosphate isomerase (deaminating); (EC 2.6.1.16), encoded by Potri.019G054500. Evidence and GPR from Uniprot or BRENDA
- alpha-Ketoglutarate, 2-Oxoglutarate + H+, proton + 4-Aminobutanoate ⇌ Glutamate + Succinate semialdehyde in the chloroplast. 4-aminobutanoate:2-oxoglutarate aminotransferase (EC 2.6.1.19), encoded by Potri.016G018500 or Potri.006G020900. Evidence and GPR from Uniprot or BRENDA
- Glutamate + H+, proton → CO2, carbon dioxide + 4-Aminobutanoate in the chloroplast. L-glutamate 1-carboxy-lyase (4-aminobutanoate-forming) (EC 4.1.1.15), encoded by Potri.T059300 or Potri.010G100500 or Potri.T059200 or Potri.008G141100 or Potri.004G075300 or Potri.004G075200 or Potri.012G039000. Evidence and GPR from Uniprot or BRENDA
- H2O, water + 2 Adenosine 5-triphosphate + CO2, carbon dioxide + Ammonia → 2 Adenosine 5-diphosphate + Orthophosphate + 3 H+, proton + Carbamoyl phosphate in the chloroplast. carbon-dioxide:ammonia ligase (ADP-forming,carbamate-phosphorylating) (EC 6.3.4.16), encoded by lcl_NC_062968.1_prot_XP_047975028.1_3039 or lcl_NC_062968.1_prot_XP_047979189.1_1509. Imported from aragem model, gpr from Uniprot
- Aspartate + H+, proton → D-Aspartate in the chloroplast. aspartate racemase (EC 5.1.1.13), encoded by Potri.003G061800. Evidence and GPR from Uniprot or BRENDA
- Aspartate + Carbamoyl phosphate → Orthophosphate + H+, proton + N-Carbamoyl-L-aspartate in the chloroplast. carbamoyl-phosphate:L-aspartate carbamoyltransferase (EC 2.1.3.2), encoded by LOC125196118 or LOC125211656 or lcl_NC_062967.1_prot_XP_047967504.1_2452 or lcl_NC_062967.1_prot_XP_047967505.1_2453 or lcl_NC_062970.1_prot_XP_047950455.1_4167.
- H2O, water + NAD+ + Succinate semialdehyde → NADH + H+, proton + Succinate in the chloroplast. succinate-semialdehyde:NAD+ oxidoreductase (EC 1.2.1.16, 1.2.1.24), encoded by Potri.016G102000 or Potri.010G174000 or Potri.008G081900. Evidence and GPR from Uniprot or BRENDA
- H2O, water + O2, oxygen + Aspartate → Ammonia + Hydrogen peroxide + Oxaloacetate in the chloroplast. L-Aspartic acid:oxygen oxidoreductase (deaminating) (EC 1.4.3.16), encoded by LOC125208589.
- H2O, water + Adenosine 5-triphosphate + Aspartate + Glutamine → Diphosphate, Pyrophosphate + Adenosine 5-monophosphate + Glutamate + H+, proton + L-Asparagine in the chloroplast. L-aspartate:L-glutamine amido-ligase (AMP-forming) (EC 6.3.5.4), no gene assigned.
- H2O, water + L-Asparagine → Ammonia + Aspartate in the chloroplast. L-asparagine amidohydrolase (EC 3.5.1.1, 3.5.1.38, 3.5.5.4), encoded by Potri.004G199600 or Potri.006G207700 or Potri.009G161001 or Potri.016G074200 or Potri.002G122900 or Potri.014G080600 or Potri.012G063400 or Potri.014G022900. Evidence and GPR from Uniprot or BRENDA
- Adenosine 5-triphosphate + Aspartate + L-Citrulline → Diphosphate, Pyrophosphate + Adenosine 5-monophosphate + N-(L-Arginino)succinate in the chloroplast. L-Citrulline:L-aspartate ligase (AMP-forming) (EC 6.3.4.5), encoded by LOC125215002 or lcl_NC_062966.1_prot_XP_047958265.1_1880.
- H2O, water + 2-Oxoglutaramate → Ammonia + alpha-Ketoglutarate, 2-Oxoglutarate + H+, proton in the chloroplast. 2-oxoglutaramate amidohydrolase (EC 3.5.1.111, 3.5.1.3), encoded by lcl_NC_062969.1_prot_XP_047944702.1_6137 or lcl_NC_062970.1_prot_XP_047948664.1_3655. Imported from aragem model, gpr from Uniprot
- H2O, water + 2-Oxosuccinamate → Ammonia + Oxaloacetate + H+, proton in the chloroplast. 2-oxosuccinamate amidohydrolase (EC 3.5.1.3), encoded by lcl_NC_062969.1_prot_XP_047944702.1_6137 or lcl_NC_062970.1_prot_XP_047948664.1_3655. Imported from aragem model, gpr from Uniprot

Genes: lcl_NC_062967.1_prot_XP_047969628.1_6877, lcl_NC_062967.1_prot_XP_047969897.1_1258, lcl_NC_062967.1_prot_XP_047969898.1_1259, lcl_NC_062967.1_prot_XP_047969899.1_1260, lcl_NC_062967.1_prot_XP_047969900.1_1261, LOC125190754, LOC125213241, LOC125213411, lcl_NC_062970.1_prot_XP_047951227.1_1432, lcl_NC_062966.1_prot_XP_047957601.1_4508, lcl_NC_062966.1_prot_XP_047957602.1_4509, lcl_NC_062966.1_prot_XP_047957603.1_4510, lcl_NC_062966.1_prot_XP_047957604.1_4511, lcl_NC_062966.1_prot_XP_047960064.1_128, lcl_NC_062966.1_prot_XP_047962943.1_6090, lcl_NC_062969.1_prot_XP_047938256.1_4573, LOC125213417, LOC125215801, lcl_NC_062967.1_prot_XP_047973310.1_284, LOC125208589, LOC125186706, LOC125211559, lcl_NC_062967.1_prot_XP_047967371.1_5120, lcl_NC_062969.1_prot_XP_047939092.1_1877, LOC125190267, LOC125196118, LOC125211656, lcl_NC_062967.1_prot_XP_047967504.1_2452, lcl_NC_062967.1_prot_XP_047967505.1_2453, lcl_NC_062970.1_prot_XP_047950455.1_4167, LOC125215002, lcl_NC_062966.1_prot_XP_047958265.1_1880, lcl_NC_062969.1_prot_XP_047941463.1_6017, lcl_NC_062970.1_prot_XP_047951881.1_3634, lcl_NC_062968.1_prot_XP_047975028.1_3039, lcl_NC_062968.1_prot_XP_047979189.1_1509, lcl_NC_062969.1_prot_XP_047944702.1_6137, lcl_NC_062970.1_prot_XP_047948664.1_3655, Potri.003G061800, Potri.004G199600, Potri.006G207700, Potri.009G161001, Potri.016G074200, Potri.002G122900, Potri.014G080600, Potri.012G063400, Potri.014G022900, Potri.016G102000, Potri.010G174000, Potri.008G081900, Potri.019G054500, Potri.016G018500, Potri.006G020900, Potri.T059300, Potri.010G100500, Potri.T059200, Potri.008G141100, Potri.004G075300, Potri.004G075200, Potri.012G039000